# Cardiolipin Biosynthesis CL(15:0/16:1(9Z)/18:0/20:0) (SMP0097877, PW098900)

Organism: Drosophila melanogaster
Category: Metabolite Pathway / Metabolic

## Description
Cardiolipin (CL) is an important component of the inner mitochondrial membrane where it constitutes about 20% of the total lipid composition. It is essential for the optimal function of numerous enzymes that are involved in mitochondrial energy metabolism (Wikipedia). Cardiolipin biosynthesis occurs mainly in the mitochondria, but there also exists an alternative synthesis route for CDP-diacylglycerol that takes place in the endoplasmic reticulum. This second route may supplement this pathway. All membrane-localized enzymes are coloured dark green in the image. First, dihydroxyacetone phosphate (or glycerone phosphate) from glycolysis is used by the cytosolic enzyme glycerol-3-phosphate dehydrogenase [NAD(+)] to synthesize sn-glycerol 3-phosphate. Second, the mitochondrial outer membrane enzyme glycerol-3-phosphate acyltransferase esterifies an acyl-group to the sn-1 position of sn-glycerol 3-phosphate to form 1-acyl-sn-glycerol 3-phosphate (lysophosphatidic acid or LPA). Third, the enzyme 1-acyl-sn-glycerol-3-phosphate acyltransferase converts LPA into phosphatidic acid (PA or 1,2-diacyl-sn-glycerol 3-phosphate) by esterifying an acyl-group to the sn-2 position of the glycerol backbone. PA is then transferred to the inner mitochondrial membrane to continue cardiolipin synthesis. Fourth, magnesium-dependent phosphatidate cytidylyltransferase catalyzes the conversion of PA into CDP-diacylglycerol. Fifth, CDP-diacylglycerol--glycerol-3-phosphate 3-phosphatidyltransferase synthesizes phosphatidylglycerophosphate (PGP). Sixth, phosphatidylglycerophosphatase and protein-tyrosine phosphatase dephosphorylates PGP to form phosphatidylglycerol (PG). Last, cardiolipin synthase catalyzes the synthesis of cardiolipin by transferring a phosphatidyl group from a second CDP-diacylglycerol to PG. It requires a divalent metal cation cofactor.

## Reactions
1. NADH + Dihydroxyacetone phosphate + Hydrogen Ion => NAD + Glycerol 3-phosphate; catalysed by Glycerol-3-phosphate dehydrogenase [NAD(+)], cytoplasmic (Gpdh)
2. Pentadecanoyl-CoA + Glycerol 3-phosphate => Coenzyme A + LPA(15:0/0:0); catalysed by BcDNA.GH07066 (mino)
3. LPA(15:0/0:0) + Palmitoleyl-CoA => Coenzyme A + PA(15:0/16:1(9Z)); catalysed by 1-acyl-sn-glycerol-3-phosphate acyltransferase (Agpat1)
4. Transport: PA(15:0/16:1(9Z)) [Mitochondrial Outer Membrane] => PA(15:0/16:1(9Z)) [Mitochondrial Inner Membrane]
5. Cytidine triphosphate + PA(15:0/16:1(9Z)) => CDP-DG(15:0/16:1(9Z)) + Pyrophosphate; catalysed by Phosphatidate cytidylyltransferase (CdsA-RA); EC 2.7.7.41
6. CDP-DG(15:0/16:1(9Z)) + Glycerol 3-phosphate => Cytidine monophosphate + PGP(15:0/16:1(9Z)); catalysed by CDP-diacylglycerol--glycerol-3-phosphate 3-phosphatidyltransferase (PL D); EC 2.7.8.5
7. Water + PGP(15:0/16:1(9Z)) => PG(15:0/16:1(9Z)) + Phosphate; catalysed by Phosphatidylglycerophosphatase and protein-tyrosine phosphatase 1 (PTPMT1)
8. PG(15:0/16:1(9Z)) + CDP-DG(18:0/20:0) => CL(15:0/16:1(9Z)/18:0/20:0) + Cytidine monophosphate; catalysed by Probable cardiolipin synthase (CMP-forming) (CLS)

## Linked pathways
Glycolysis via Dihydroxyacetone phosphate

## Proteins
Phosphatidate cytidylyltransferase (CdsA-RA, B6IDT4); BcDNA.GH07066 (mino, Q9Y137); 1-acyl-sn-glycerol-3-phosphate acyltransferase (Agpat1, Q9VYJ4); Glycerol-3-phosphate dehydrogenase [NAD(+)], cytoplasmic (Gpdh, Q9VML0); CDP-diacylglycerol--glycerol-3-phosphate 3-phosphatidyltransferase (PL D, Q9VE36); Phosphatidylglycerophosphatase and protein-tyrosine phosphatase 1 (PTPMT1, Q9VCI6); Probable cardiolipin synthase (CMP-forming) (CLS, Q9VBN4)

## Metabolites
CDP-DG(15:0/16:1(9Z)); CDP-DG(18:0/20:0); CL(15:0/16:1(9Z)/18:0/20:0); Coenzyme A; Cytidine monophosphate; Cytidine triphosphate; Dihydroxyacetone phosphate; Glycerol 3-phosphate; Hydrogen Ion; LPA(15:0/0:0); NAD; NADH; PA(15:0/16:1(9Z)); PG(15:0/16:1(9Z)); PGP(15:0/16:1(9Z)); Palmitoleyl-CoA; Pentadecanoyl-CoA; Phosphate; Pyrophosphate; Water

## References
PMID 21676256, PMID 22409430, PMID 21985965, PMID 10731132, PMID 12537568, PMID 12537572